A KEGG organism pathway
Organism: Streptococcus agalactiae 138spar (Prokaryotes > Bacteria > Bacilli > Streptococcus)
Projected from a reference pathway through KEGG orthologs, so not all of it need apply to this organism.

## Reactions
* L-Glutamate => gamma-L-Glutamyl-L-cysteine. ATP + L-Glutamate + L-Cysteine <=> ADP + Orthophosphate + gamma-L-Glutamyl-L-cysteine (R00894, EC 6.3.2.2). Catalysed by glutamate---cysteine ligase / glutathione synthase: DN94_08195.
* gamma-L-Glutamyl-L-cysteine => Glutathione. ATP + gamma-L-Glutamyl-L-cysteine + Glycine <=> ADP + Orthophosphate + Glutathione (R00497, EC 6.3.2.3). Catalysed by glutamate---cysteine ligase / glutathione synthase: DN94_08195.
* NADPH + Glutathione disulfide => NADP+ + Glutathione. 2 Glutathione + NADP+ <=> Glutathione disulfide + NADPH + H+ (R00115, EC 1.8.1.7). Catalysed by glutathione reductase (NADPH): DN94_06110.
* Cys-Gly => Glycine + L-Cysteine. Cys-Gly + H2O <=> L-Cysteine + Glycine (R00899, EC 3.4.11.2). Catalysed by aminopeptidase N: DN94_04565.
* R-S-Cysteinylglycine => S-Substituted L-cysteine + Glycine. R-S-Cysteinylglycine + H2O <=> S-Substituted L-cysteine + Glycine (R04951, EC 3.4.11.2). Catalysed by aminopeptidase N: DN94_04565.

The pathway described above: Glutathione metabolism - Streptococcus agalactiae 138spar
KEGG pathway sagc00480
Class: Metabolism > Metabolism of other amino acids
